NAD metabolism in Bacillus atrophaeus ATCC 9372 1
Subsystem of AGORA2 Bacillus atrophaeus ATCC 9372 1, a genome-scale metabolic model of Bacillus atrophaeus ATCC 9372 1, version 2.01. It holds 17 reactions and 22 genes.

1. L-aspartate oxidase (ASPO5), EC 1.4.3.16
   L-aspartate + Fumarate -> H+ + Iminoaspartate + Succinate  (cytosol)

2. quinolinate synthase (QULNS), EC 4.1.99.-
   Dihydroxyacetone phosphate + Iminoaspartate -> 2 H2O + phosphate + quinolinate(2-)  (cytosol)
   Genes: 903520.3.960.peg

3. Nicotinate-Nucleotide Diphosphorylase (Carboxylating) (NNDPR), EC 2.4.2.19
   2 H+ + 5-Phospho-alpha-D-ribose 1-diphosphate + quinolinate(2-) -> CO2 + Nicotinate D-ribonucleotide + Diphosphate  (cytosol)
   Genes: 903520.3.961.peg

4. Nicotinate-Nucleotide Adenylyltransferase (NNATr), EC 2.7.7.1, 2.7.7.18
   ATP + H+ + Nicotinate D-ribonucleotide -> Deamino-NAD+ + Diphosphate  (cytosol)
   Genes: 903520.3.3466.peg

5. NAD synthase (nh3) (NADS1), EC 6.3.1.5, 6.3.5.1
   ATP + Deamino-NAD+ + Ammonium -> AMP + H+ + NAD+ + Diphosphate  (cytosol)
   Genes: 903520.3.2720.peg

6. Nicotinate-nucleotide dimethylbenzimidazole phosphoribosyltransferase (NNDMBRT), EC 2.4.2.21
   5,6-Dimethylbenzimidazole + Nicotinate D-ribonucleotide -> N1-(5-Phospho-alpha-D-ribosyl)-5,6-dimethylbenzimidazole + H+ + Nicotinate  (cytosol)

7. NAPRTase (NAPRT), EC 2.4.2.11
   H+ + Nicotinate + 5-Phospho-alpha-D-ribose 1-diphosphate -> Nicotinate D-ribonucleotide + Diphosphate  (cytosol)
   Genes: BATRMS_RS09595 or WP_003327146.1

8. Nicotinate D-Ribonucleotide Phosphohydrolase (NT5C), EC 3.1.3.-, 3.1.3.5
   H2O + Nicotinate D-ribonucleotide -> Nicotinate D-ribonucleoside + phosphate  (cytosol)
   Genes: BATRMS_RS09270 or BATRMS_RS19850

9. nucleotide phosphatase (NP1_r), EC 2.4.2.1
   H+ + Nicotinate + alpha-D-Ribose 1-phosphate <-> Nicotinate D-ribonucleoside + phosphate  (cytosol)
   Genes: (BATRMS_RS13740 or BATRMS_RS15175 or BATRMS_RS18125) or (WP_003325759.1 or WP_003325570.1)

10. Nicotinamide-D-Ribonucleotide Amidohydrolase (r0527), EC 3.5.1.42
   H2O + NMN <-> Ammonium + Nicotinate D-ribonucleotide  (cytosol)
   Genes: BATRMS_RS18025 or WP_003327891.1

11. L-aspartate oxidase (ASPO6), EC 1.4.3.16
   L-aspartate + O2 -> Hydrogen peroxide + H+ + Iminoaspartate  (cytosol)
   Genes: 903520.3.962.peg

12. NAD Kinase (NADK), EC 2.7.1.23
   ATP + NAD+ -> ADP + H+ + NADP+  (cytosol)
   Genes: AAHT65_RS13110 or BATRMS_RS08060 or WP_003325075.1

13. NAD kinase (dTTP) (NADK2), EC 2.7.1.23
   dTTP + NAD+ -> dTDP + H+ + NADP+  (cytosol)
   Genes: AAHT65_RS13110 or BATRMS_RS08060 or WP_003325075.1

14. nicotinamide-nucleotide adenylyltransferase (NMNAT), EC 2.7.7.1, 2.7.7.18
   ATP + H+ + NMN -> NAD+ + Diphosphate  (cytosol)
   Genes: BATRMS_RS16255

15. NMN phosphatase (NMNPH), EC 3.1.3.2
   ADP + H+ + NMN -> ATP + N-Ribosylnicotinamide  (cytosol)
   Genes: BATRMS_RS05495

16. Purine-Nucleoside Phosphorylase (PNP), EC 2.4.2.-, 2.4.2.1
   phosphate + N-Ribosylnicotinamide <-> H+ + Nicotinamide + alpha-D-Ribose 1-phosphate  (cytosol)
   Genes: (BATRMS_RS15175 or BATRMS_RS18125 or BATRMS_RS13740) or BATRMS_RS15175 or (WP_003325759.1 or WP_003325570.1)

17. nicotinamidase (NNAM), EC 3.5.1.19
   H2O + Nicotinamide -> Nicotinate + Ammonium  (cytosol)
   Genes: BATRMS_RS09600